Propanoate metabolism in Lactobacillus iners LactinV 03V1 b
Subsystem of AGORA2 Lactobacillus iners LactinV 03V1 b, a genome-scale metabolic model of Lactobacillus iners LactinV 03V1 b, version 2.01. It holds 5 reactions and 12 genes.
Reactions are grouped by the subsystem they have in other AGORA2 strains.

- 2-Hydroxybutyrate + NAD+ <=> 2-Oxobutanoate + H+ + NADH in the cytoplasm. 2-Hydroxybutyrate:NAD+ Oxidoreductase (EC 1.1.1.27), encoded by HMPREF9212_RS05145 or HMPREF9212_RS00120 or WP_006732005.1 or WP_006730563.1. Rhea 36374; KEGG R01000; MetaNetX MNXR94796.
- Malonyl-CoA + Pyruvate <=> Acetyl-CoA + Oxaloacetate in the cytoplasm. Malonyl CoA pyruvate carboxytransferase, encoded by HMPREF9212_RS00695 or WP_006732119.1. MetaNetX MNXR14578.
- (S)-methylmalonyl-CoA(5-) + Pyruvate <=> Oxaloacetate + Propanoyl-CoA in the cytoplasm. S 2 Methyl 3 oxopropanoyl CoA pyruvate carboxyltransferase, encoded by WP_006732119.1 or HMPREF9212_RS00695. MetaNetX MNXR84576.
- phosphate + Propanoyl-CoA => CoA + Propanoyl phosphate in the cytoplasm. Phosphate acetyltransferase (EC 2.3.1.8), encoded by WP_006732690.1 or HMPREF9212_RS04785. MetaNetX MNXR4501.
- ADP + Propanoyl phosphate <=> ATP + Propionate in the cytoplasm. Propionate kinase (EC 2.7.2.1), encoded by HMPREF9212_RS01505 or WP_035512235.1 or WP_006732231.1 or HMPREF9212_RS04840. MetaNetX MNXR4375.

Genes: HMPREF9212_RS05145, HMPREF9212_RS00120, WP_006732005.1, WP_006730563.1, HMPREF9212_RS00695, WP_006732119.1, HMPREF9212_RS01505, WP_035512235.1, WP_006732231.1, HMPREF9212_RS04840, WP_006732690.1, HMPREF9212_RS04785